One subsystem of Path2Models BMID000000140789, a genome-scale metabolic model of Cyanothece sp. (strain ATCC 51142): 2 reactions and 1 gene.
The model assigns no subsystems; reactions are grouped by the KEGG pathway of their KEGG reaction, so a group may be only a fragment of its pathway. Arrows are two-way because the pipeline did not curate directions.

1. 6-Hydroxyhexanoate:NADP+ oxidoreductase, EC 1.1.1.2
   H(+) + NADPH + 6-oxohexanoate <=> 6-hydroxyhexanoate + NADP(+)  (intracellular)
   Genes: cce_0782

2. 6-Hydroxyhexanoate:NAD oxidoreductase, EC 1.1.1.258
   H(+) + NADH(2-) + 6-oxohexanoate <=> 6-hydroxyhexanoate + NAD(+)  (intracellular)
   Genes: cce_0782

Subsystem: Caprolactam degradation